Path2Models BMID000000142749: Valine, leucine and isoleucine biosynthesis
Organism: Aciduliprofundum sp. (strain MAR08-339)
4 reactions and 3 genes.
The model assigns no subsystems; reactions are grouped by the KEGG pathway of their KEGG reaction, so a group may be only a fragment of its pathway. Arrows are two-way because the pipeline did not curate directions.

reaction | equation | compartment | EC | gene rule | PMID
MNXR15483_i: R03898 | H2O + citraconate(2-) <=> D-erythro-3-methylmalate(2-) | intracellular | 4.2.1.35 | ACIM339_RS04120 [AciM339_0849] or ACIM339_RS04435 [AciM339_0919] or ACIM339_RS04440 [AciM339_0920] | -
MNXR3134_i: 2-Isopropylmalate hydro-lyase | (2S)-2-isopropylmalate(2-) <=> 2-isopropylmaleate(2-) + H2O | intracellular | 4.2.1.33 | ACIM339_RS04120 [AciM339_0849] or ACIM339_RS04435 [AciM339_0919] or ACIM339_RS04440 [AciM339_0920] | -
MNXR3133_i: 3-Isopropylmalate hydro-lyase | (2R,3S)-3-isopropylmalate(2-) <=> 2-isopropylmaleate(2-) + H2O | intracellular | 4.2.1.33 | ACIM339_RS04120 [AciM339_0849] or ACIM339_RS04435 [AciM339_0919] or ACIM339_RS04440 [AciM339_0920] | -
MNXR7636_i: (R)-2-Methylmalate hydro-lyase | H2O + citraconate(2-) <=> D-citramalate(2-) | intracellular | 4.2.1.35 | ACIM339_RS04120 [AciM339_0849] or ACIM339_RS04435 [AciM339_0919] or ACIM339_RS04440 [AciM339_0920] | -

Genes: ACIM339_RS04120, ACIM339_RS04435, ACIM339_RS04440